Polyprenyl Metabolism in an organism or community that the file does not name
Subsystem of SRR9274780.asm1 (Gibbons-Lab/2021_microbiome_course_data), a genome-scale metabolic model of an organism or community that the file does not name. It holds 6 reactions and 4 genes.
The model file names no subsystems; reactions are grouped by the subsystem or pathway that their identifiers have in BiGG, VMH, KEGG or MetaCyc, so a group may be only a fragment of its pathway.

1. HMEDS
   2-C-methyl-D-erythritol 2,4-cyclodiphosphate + 2 Reduced ferredoxin => 2 Oxidized ferredoxin + H2O + Hmbpp c  (cytosol)
   Genes: k141_75_16

2. HMEDR
   2 H+ + Hmbpp c + NADH => H2O + Isopentenyl diphosphate + NAD+  (cytosol)
   Genes: k141_29_253

3. Decaprenyl synthase (DPPS), EC 2.5.1.91
   Farnesyl diphosphate + 7 Isopentenyl diphosphate => All trans Decaprenyl diphosphate + 7 Diphosphate  (cytosol)
   Genes: k141_39_30 or k141_63_11

4. Undecaprenyl-diphosphate synthase (UDPDPS)
   All trans Decaprenyl diphosphate + Isopentenyl diphosphate + H+ => Diphosphate + Undecaprenyl diphosphate  (cytosol)
   Genes: k141_63_11

5. IPDPUDCT
   Geranylgeranyl diphosphate + 7 Isopentenyl diphosphate + H+ => 7 Diphosphate + Undecaprenyl diphosphate  (cytosol)
   Genes: k141_63_11

6. 2C-methyl-D-erythritol 2,4 cyclodiphosphate dehydratase (MECDPDH)
   2-C-methyl-D-erythritol 2,4-cyclodiphosphate + H+ => 1-hydroxy-2-methyl-2-(E)-butenyl 4-diphosphate + H2O  (cytosol)
   Genes: k141_75_16